One subsystem of AGORA2 Escherichia coli O157 H7 str FRIK2000, a genome-scale metabolic model of Escherichia coli O157 H7 str FRIK2000, version 2.01: 6 reactions and 3 genes.

1. carbamate hydro-lyase, EC 4.2.1.104
   Cyanate + H2O → Carbamate  (cytosol)
   Genes: MBRIFRIK2000_RS0104335
   MetaNetX MNXR17227

2. carbamate hydro-lyase, EC 4.2.1.104
   Carbamate + 2 H+ ⇌ CO2 + Ammonium  (cytosol)
   Genes: MBRIFRIK2000_RS0104335
   MetaNetX MNXR81877

3. Cyanate C-N-lyase
   Cyanate + H+ + Bicarbonate ⇌ Carbamate + CO2  (cytosol)
   Genes: MBRIFRIK2000_RS0104335

4. nitric oxide dioxygenase, EC 1.14.12.17
   NADH + 2 Nitric oxide + 2 O2 → H+ + NAD+ + 2 Nitrate  (cytosol)
   Genes: 637388.3.38_88.peg
   MetaNetX MNXR3849

5. nitric oxide dioxygenase, EC 1.14.12.17
   NADPH + 2 Nitric oxide + 2 O2 → H+ + NADP+ + 2 Nitrate  (cytosol)
   Genes: 637388.3.38_88.peg
   MetaNetX MNXR3850

6. Ureidoglycolate hydrolase, EC 3.5.3.19
   H2O + 2 H+ + (-)-Ureidoglycolate → CO2 + glyoxylate + 2 Ammonium  (cytosol)
   Genes: MBRIFRIK2000_RS0105210
   MetaNetX MNXR84388

Subsystem: Nitrogen metabolism